Polyketide sugar unit biosynthesis in Desulfitobacterium hafniense (strain DCB-2 / DSM 10664)
Subsystem of Path2Models BMID000000141034, a genome-scale metabolic model of Desulfitobacterium hafniense (strain DCB-2 / DSM 10664). It holds 4 reactions and 10 genes.
The model assigns no subsystems; reactions are grouped by the KEGG pathway of their KEGG reaction, so a group may be only a fragment of its pathway. Arrows are two-way because the pipeline did not curate directions.

1. dTDP-6-deoxy-L-talose:NADP+ 4-oxidoreductase (MNXR19172_i), EC 1.1.1.133, 1.1.1.134
   H(+) + dTDP-4-dehydro-6-deoxy-L-mannose(2-) + NADPH ⇌ NADP(+) + dTDP-6-deoxy-beta-L-mannose  (intracellular)
   Genes: Dhaf_4467 or MetaCyc_GCV8_4552_MONOMER

2. dTDP-4-dehydro-6-deoxy-D-glucose 3,5-epimerase (MNXR20325_i), EC 5.1.3.13
   dTDP-4-dehydro-6-deoxy-L-mannose(2-) ⇌ dTDP-4-dehydro-6-deoxy-alpha-D-glucose  (intracellular)
   Genes: Dhaf_4171 or Dhaf_4471 or MetaCyc_GCV8_4247_MONOMER or MetaCyc_GCV8_4556_MONOMER

3. dTDPglucose 4,6-hydro-lyase (MNXR5009_i), EC 4.2.1.46
   H2O + dTDP-4-dehydro-6-deoxy-alpha-D-glucose ⇌ dTDP-alpha-D-glucose  (intracellular)
   Genes: Dhaf_4468 or MetaCyc_GCV8_4553_MONOMER

4. dTTP:alpha-D-glucose-1-phosphate thymidylyltransferase (MNXR31449_i), EC 2.7.7.24, 2.7.7.33
   H(+) + diphosphate(3-) + dTDP-alpha-D-glucose ⇌ H(+) + dTTP(3-) + alpha-D-glucose 1-phosphate(2-)  (intracellular)
   Genes: Dhaf_4472 or MetaCyc_GCV8_4557_MONOMER

Genes: Dhaf_4467, MetaCyc_GCV8_4552_MONOMER, Dhaf_4171, Dhaf_4471, MetaCyc_GCV8_4247_MONOMER, MetaCyc_GCV8_4556_MONOMER, Dhaf_4468, MetaCyc_GCV8_4553_MONOMER, Dhaf_4472, MetaCyc_GCV8_4557_MONOMER